# Terpenoid backbone biosynthesis - Bifidobacterium bifidum BGN4
KEGG pathway bbf00900
Organism: Bifidobacterium bifidum BGN4 (Prokaryotes > Bacteria > Actinomycetota > Bifidobacterium)
Projected from a reference pathway through KEGG orthologs, so not all of it need apply to this organism.
Class: Metabolism > Metabolism of terpenoids and polyketides

## C5 isoprenoid biosynthesis, non-mevalonate pathway (module M00096, partly present)
(1) D-Glyceraldehyde 3-phosphate + Pyruvate <=> 1-Deoxy-D-xylulose 5-phosphate. Pyruvate + D-Glyceraldehyde 3-phosphate <=> 1-Deoxy-D-xylulose 5-phosphate + CO2 (R05636, EC 2.2.1.7). Catalysed by 1-deoxy-D-xylulose-5-phosphate synthase: dxs (BBB_1312).
(2) 1-Deoxy-D-xylulose 5-phosphate => 2-C-Methyl-D-erythritol 4-phosphate. 2-C-Methyl-D-erythritol 4-phosphate + NADP+ <=> 1-Deoxy-D-xylulose 5-phosphate + NADPH + H+ (R05688, EC 1.1.1.267). Catalysed by 1-deoxy-D-xylulose-5-phosphate reductoisomerase: dxr (BBB_0483).
(3) 2-C-Methyl-D-erythritol 4-phosphate => 4-(Cytidine 5'-diphospho)-2-C-methyl-D-erythritol. 2-C-Methyl-D-erythritol 4-phosphate + CTP <=> 4-(Cytidine 5'-diphospho)-2-C-methyl-D-erythritol + Diphosphate (R05633, EC 2.7.7.60). Catalysed by 2-C-methyl-D-erythritol 4-phosphate cytidylyltransferase: ispD (BBB_1594).
(4) 4-(Cytidine 5'-diphospho)-2-C-methyl-D-erythritol => 2-Phospho-4-(cytidine 5'-diphospho)-2-C-methyl-D-erythritol. 4-(Cytidine 5'-diphospho)-2-C-methyl-D-erythritol + ATP <=> 2-Phospho-4-(cytidine 5'-diphospho)-2-C-methyl-D-erythritol + ADP (R05634, EC 2.7.1.148). Catalysed by 4-diphosphocytidyl-2-C-methyl-D-erythritol kinase: ispE (BBB_1828).
(5) 2-Phospho-4-(cytidine 5'-diphospho)-2-C-methyl-D-erythritol => 2-C-Methyl-D-erythritol 2,4-cyclodiphosphate. 2-Phospho-4-(cytidine 5'-diphospho)-2-C-methyl-D-erythritol <=> 2-C-Methyl-D-erythritol 2,4-cyclodiphosphate + CMP (R05637, EC 4.6.1.12). Catalysed by 2-C-methyl-D-erythritol 2,4-cyclodiphosphate synthase: ispF (BBB_0733).
(6) 2-C-Methyl-D-erythritol 2,4-cyclodiphosphate => 1-Hydroxy-2-methyl-2-butenyl 4-diphosphate. 2-C-Methyl-D-erythritol 2,4-cyclodiphosphate + 2 Reduced ferredoxin <=> 1-Hydroxy-2-methyl-2-butenyl 4-diphosphate + H2O + 2 Oxidized ferredoxin (R08689, EC 1.17.7.1). Catalysed by (E)-4-hydroxy-3-methylbut-2-enyl-diphosphate synthase: ispG (BBB_0484). Alternatively: 1-Hydroxy-2-methyl-2-butenyl 4-diphosphate + H2O + Oxidized flavodoxin <=> 2-C-Methyl-D-erythritol 2,4-cyclodiphosphate + Reduced flavodoxin (R10859, EC 1.17.7.3). Catalysed by (E)-4-hydroxy-3-methylbut-2-enyl-diphosphate synthase: ispG.
(7) 1-Hydroxy-2-methyl-2-butenyl 4-diphosphate => Isopentenyl diphosphate. 1-Hydroxy-2-methyl-2-butenyl 4-diphosphate + 2 Reduced ferredoxin + 2 H+ <=> Isopentenyl diphosphate + 2 Oxidized ferredoxin + H2O (R05884, EC 1.17.7.4). Catalysed by 4-hydroxy-3-methylbut-2-en-1-yl diphosphate reductase: ispH (BBB_0567).
(8) Isopentenyl diphosphate <=> Dimethylallyl diphosphate. Reaction R01123. No gene is listed for this step.

## C10-C20 isoprenoid biosynthesis, bacteria (module M00364, partly present)
(1) Dimethylallyl diphosphate + Isopentenyl diphosphate => Geranyl diphosphate. Dimethylallyl diphosphate + Isopentenyl diphosphate <=> Diphosphate + Geranyl diphosphate (R01658, EC 2.5.1.1). Catalysed by geranylgeranyl diphosphate synthase, type I: idsA (BBB_1241).
(2) Geranyl diphosphate + Isopentenyl diphosphate => trans,trans-Farnesyl diphosphate. Geranyl diphosphate + Isopentenyl diphosphate <=> Diphosphate + trans,trans-Farnesyl diphosphate (R02003, EC 2.5.1.10). Catalysed by geranylgeranyl diphosphate synthase, type I: idsA.
(3) trans,trans-Farnesyl diphosphate + Isopentenyl diphosphate => Geranylgeranyl diphosphate. trans,trans-Farnesyl diphosphate + Isopentenyl diphosphate <=> Diphosphate + Geranylgeranyl diphosphate (R02061, EC 2.5.1.29). Catalysed by geranylgeranyl diphosphate synthase, type I: idsA.

## Further reactions
* 1-Hydroxy-2-methyl-2-butenyl 4-diphosphate => Dimethylallyl diphosphate. Dimethylallyl diphosphate + 2 Oxidized ferredoxin + H2O <=> 1-Hydroxy-2-methyl-2-butenyl 4-diphosphate + 2 Reduced ferredoxin + 2 H+ (R08210, EC 1.17.7.4). Catalysed by 4-hydroxy-3-methylbut-2-en-1-yl diphosphate reductase: ispH.
* trans,trans-Farnesyl diphosphate => di-trans,poly-cis-Undecaprenyl diphosphate. trans,trans-Farnesyl diphosphate + 8 Isopentenyl diphosphate <=> di-trans,poly-cis-Undecaprenyl diphosphate + 8 Diphosphate (R06447, EC 2.5.1.31). Catalysed by undecaprenyl diphosphate synthase: uppS (BBB_0487).
